# Microsomal triglyceride transfer protein large subunit (gene MTTP, UniProt P55157, HMDBP01619, locus 4q24) (part 11 of 35)

Organism: Homo sapiens

## Associated metabolites
TG(22:0/18:1(11Z)/22:5(7Z,10Z,13Z,16Z,19Z)) (PMID 7545943); TG(22:0/18:1(11Z)/22:6(4Z,7Z,10Z,13Z,16Z,19Z)) (PMID 7545943); TG(22:0/18:1(11Z)/O-18:0) (PMID 7545943); TG(22:0/18:1(9Z)/22:0) (PMID 7545943); TG(22:0/18:1(9Z)/24:0) (PMID 7545943); TG(22:0/18:1(9Z)/14:1(9Z)) (PMID 7545943); TG(22:0/18:1(9Z)/16:1(9Z)) (PMID 7545943); TG(22:0/18:1(9Z)/18:1(11Z)) (PMID 7545943); TG(22:0/18:1(9Z)/18:1(9Z)) (PMID 7545943); TG(22:0/18:1(9Z)/20:1(11Z)) (PMID 7545943); TG(22:0/18:1(9Z)/20:3(5Z,8Z,11Z)) (PMID 7545943); TG(22:0/18:1(9Z)/22:1(13Z)) (PMID 7545943); TG(22:0/18:1(9Z)/24:1(15Z)) (PMID 7545943); TG(22:0/18:1(9Z)/18:2(9Z,12Z)) (PMID 7545943); TG(22:0/18:1(9Z)/18:3(6Z,9Z,12Z)) (PMID 7545943); TG(22:0/18:1(9Z)/20:2n6) (PMID 7545943); TG(22:0/18:1(9Z)/20:3n6) (PMID 7545943); TG(22:0/18:1(9Z)/20:4(5Z,8Z,11Z,14Z)) (PMID 7545943); TG(22:0/18:1(9Z)/22:2(13Z,16Z)) (PMID 7545943); TG(22:0/18:1(9Z)/22:4(7Z,10Z,13Z,16Z)) (PMID 7545943); TG(22:0/18:1(9Z)/22:5(4Z,7Z,10Z,13Z,16Z)) (PMID 7545943); TG(22:0/18:1(9Z)/18:3(9Z,12Z,15Z)) (PMID 7545943); TG(22:0/18:1(9Z)/18:4(6Z,9Z,12Z,15Z)) (PMID 7545943); TG(22:0/18:1(9Z)/20:4(8Z,11Z,14Z,17Z)) (PMID 7545943); TG(22:0/18:1(9Z)/20:5(5Z,8Z,11Z,14Z,17Z)) (PMID 7545943); TG(22:0/18:1(9Z)/22:5(7Z,10Z,13Z,16Z,19Z)) (PMID 7545943); TG(22:0/18:1(9Z)/22:6(4Z,7Z,10Z,13Z,16Z,19Z)) (PMID 7545943); TG(22:0/18:1(9Z)/O-18:0) (PMID 7545943); TG(22:0/20:1(11Z)/22:0) (PMID 7545943); TG(22:0/20:1(11Z)/24:0) (PMID 7545943); TG(22:0/20:1(11Z)/14:1(9Z)) (PMID 7545943); TG(22:0/20:1(11Z)/16:1(9Z)) (PMID 7545943); TG(22:0/20:1(11Z)/18:1(11Z)) (PMID 7545943); TG(22:0/20:1(11Z)/18:1(9Z)) (PMID 7545943); TG(22:0/20:1(11Z)/20:1(11Z)) (PMID 7545943); TG(22:0/20:1(11Z)/20:3(5Z,8Z,11Z)) (PMID 7545943); TG(22:0/20:1(11Z)/22:1(13Z)) (PMID 7545943); TG(22:0/20:1(11Z)/24:1(15Z)) (PMID 7545943); TG(22:0/20:1(11Z)/18:2(9Z,12Z)) (PMID 7545943); TG(22:0/20:1(11Z)/18:3(6Z,9Z,12Z)) (PMID 7545943); TG(22:0/20:1(11Z)/20:2n6) (PMID 7545943); TG(22:0/20:1(11Z)/20:3n6) (PMID 7545943); TG(22:0/20:1(11Z)/20:4(5Z,8Z,11Z,14Z)) (PMID 7545943); TG(22:0/20:1(11Z)/22:2(13Z,16Z)) (PMID 7545943); TG(22:0/20:1(11Z)/22:4(7Z,10Z,13Z,16Z)) (PMID 7545943); TG(22:0/20:1(11Z)/22:5(4Z,7Z,10Z,13Z,16Z)) (PMID 7545943); TG(22:0/20:1(11Z)/18:3(9Z,12Z,15Z)) (PMID 7545943); TG(22:0/20:1(11Z)/18:4(6Z,9Z,12Z,15Z)) (PMID 7545943); TG(22:0/20:1(11Z)/20:4(8Z,11Z,14Z,17Z)) (PMID 7545943); TG(22:0/20:1(11Z)/20:5(5Z,8Z,11Z,14Z,17Z)) (PMID 7545943); TG(22:0/20:1(11Z)/22:5(7Z,10Z,13Z,16Z,19Z)) (PMID 7545943); TG(22:0/20:1(11Z)/22:6(4Z,7Z,10Z,13Z,16Z,19Z)) (PMID 7545943); TG(22:0/20:1(11Z)/O-18:0) (PMID 7545943); TG(22:0/20:3(5Z,8Z,11Z)/22:0) (PMID 7545943); TG(22:0/20:3(5Z,8Z,11Z)/24:0) (PMID 7545943); TG(22:0/20:3(5Z,8Z,11Z)/14:1(9Z)) (PMID 7545943); TG(22:0/20:3(5Z,8Z,11Z)/16:1(9Z)) (PMID 7545943); TG(22:0/20:3(5Z,8Z,11Z)/18:1(11Z)) (PMID 7545943); TG(22:0/20:3(5Z,8Z,11Z)/18:1(9Z)) (PMID 7545943); TG(22:0/20:3(5Z,8Z,11Z)/20:1(11Z)) (PMID 7545943); TG(22:0/20:3(5Z,8Z,11Z)/20:3(5Z,8Z,11Z)) (PMID 7545943); TG(22:0/20:3(5Z,8Z,11Z)/22:1(13Z)) (PMID 7545943); TG(22:0/20:3(5Z,8Z,11Z)/24:1(15Z)) (PMID 7545943); TG(22:0/20:3(5Z,8Z,11Z)/18:2(9Z,12Z)) (PMID 7545943); TG(22:0/20:3(5Z,8Z,11Z)/18:3(6Z,9Z,12Z)) (PMID 7545943); TG(22:0/20:3(5Z,8Z,11Z)/20:2n6) (PMID 7545943); TG(22:0/20:3(5Z,8Z,11Z)/20:3n6) (PMID 7545943); TG(22:0/20:3(5Z,8Z,11Z)/20:4(5Z,8Z,11Z,14Z)) (PMID 7545943); TG(22:0/20:3(5Z,8Z,11Z)/22:2(13Z,16Z)) (PMID 7545943); TG(22:0/20:3(5Z,8Z,11Z)/22:4(7Z,10Z,13Z,16Z)) (PMID 7545943); TG(22:0/20:3(5Z,8Z,11Z)/22:5(4Z,7Z,10Z,13Z,16Z)) (PMID 7545943); TG(22:0/20:3(5Z,8Z,11Z)/18:3(9Z,12Z,15Z)) (PMID 7545943); TG(22:0/20:3(5Z,8Z,11Z)/18:4(6Z,9Z,12Z,15Z)) (PMID 7545943); TG(22:0/20:3(5Z,8Z,11Z)/20:4(8Z,11Z,14Z,17Z)) (PMID 7545943); TG(22:0/20:3(5Z,8Z,11Z)/20:5(5Z,8Z,11Z,14Z,17Z)) (PMID 7545943); TG(22:0/20:3(5Z,8Z,11Z)/22:5(7Z,10Z,13Z,16Z,19Z)) (PMID 7545943); TG(22:0/20:3(5Z,8Z,11Z)/22:6(4Z,7Z,10Z,13Z,16Z,19Z)) (PMID 7545943); TG(22:0/20:3(5Z,8Z,11Z)/O-18:0) (PMID 7545943); TG(22:0/22:1(13Z)/22:0) (PMID 7545943); TG(22:0/22:1(13Z)/24:0) (PMID 7545943); TG(22:0/22:1(13Z)/14:1(9Z)) (PMID 7545943); TG(22:0/22:1(13Z)/16:1(9Z)) (PMID 7545943); TG(22:0/22:1(13Z)/18:1(11Z)) (PMID 7545943); TG(22:0/22:1(13Z)/18:1(9Z)) (PMID 7545943); TG(22:0/22:1(13Z)/20:1(11Z)) (PMID 7545943); TG(22:0/22:1(13Z)/20:3(5Z,8Z,11Z)) (PMID 7545943); TG(22:0/22:1(13Z)/22:1(13Z)) (PMID 7545943); TG(22:0/22:1(13Z)/24:1(15Z)) (PMID 7545943); TG(22:0/22:1(13Z)/18:2(9Z,12Z)) (PMID 7545943); TG(22:0/22:1(13Z)/18:3(6Z,9Z,12Z)) (PMID 7545943); TG(22:0/22:1(13Z)/20:2n6) (PMID 7545943); TG(22:0/22:1(13Z)/20:3n6) (PMID 7545943); TG(22:0/22:1(13Z)/20:4(5Z,8Z,11Z,14Z)) (PMID 7545943); TG(22:0/22:1(13Z)/22:2(13Z,16Z)) (PMID 7545943); TG(22:0/22:1(13Z)/22:4(7Z,10Z,13Z,16Z)) (PMID 7545943); TG(22:0/22:1(13Z)/22:5(4Z,7Z,10Z,13Z,16Z)) (PMID 7545943); TG(22:0/22:1(13Z)/18:3(9Z,12Z,15Z)) (PMID 7545943); TG(22:0/22:1(13Z)/18:4(6Z,9Z,12Z,15Z)) (PMID 7545943); TG(22:0/22:1(13Z)/20:4(8Z,11Z,14Z,17Z)) (PMID 7545943); TG(22:0/22:1(13Z)/20:5(5Z,8Z,11Z,14Z,17Z)) (PMID 7545943); TG(22:0/22:1(13Z)/22:5(7Z,10Z,13Z,16Z,19Z)) (PMID 7545943); TG(22:0/22:1(13Z)/22:6(4Z,7Z,10Z,13Z,16Z,19Z)) (PMID 7545943); TG(22:0/22:1(13Z)/O-18:0) (PMID 7545943); TG(22:0/24:1(15Z)/22:0) (PMID 7545943); TG(22:0/24:1(15Z)/24:0) (PMID 7545943); TG(22:0/24:1(15Z)/14:1(9Z)) (PMID 7545943); TG(22:0/24:1(15Z)/16:1(9Z)) (PMID 7545943); TG(22:0/24:1(15Z)/18:1(11Z)) (PMID 7545943); TG(22:0/24:1(15Z)/18:1(9Z)) (PMID 7545943); TG(22:0/24:1(15Z)/20:1(11Z)) (PMID 7545943); TG(22:0/24:1(15Z)/20:3(5Z,8Z,11Z)) (PMID 7545943); TG(22:0/24:1(15Z)/22:1(13Z)) (PMID 7545943); TG(22:0/24:1(15Z)/24:1(15Z)) (PMID 7545943); TG(22:0/24:1(15Z)/18:2(9Z,12Z)) (PMID 7545943); TG(22:0/24:1(15Z)/18:3(6Z,9Z,12Z)) (PMID 7545943); TG(22:0/24:1(15Z)/20:2n6) (PMID 7545943); TG(22:0/24:1(15Z)/20:3n6) (PMID 7545943); TG(22:0/24:1(15Z)/20:4(5Z,8Z,11Z,14Z)) (PMID 7545943); TG(22:0/24:1(15Z)/22:2(13Z,16Z)) (PMID 7545943); TG(22:0/24:1(15Z)/22:4(7Z,10Z,13Z,16Z)) (PMID 7545943); TG(22:0/24:1(15Z)/22:5(4Z,7Z,10Z,13Z,16Z)) (PMID 7545943); TG(22:0/24:1(15Z)/18:3(9Z,12Z,15Z)) (PMID 7545943); TG(22:0/24:1(15Z)/18:4(6Z,9Z,12Z,15Z)) (PMID 7545943); TG(22:0/24:1(15Z)/20:4(8Z,11Z,14Z,17Z)) (PMID 7545943); TG(22:0/24:1(15Z)/20:5(5Z,8Z,11Z,14Z,17Z)) (PMID 7545943); TG(22:0/24:1(15Z)/22:5(7Z,10Z,13Z,16Z,19Z)) (PMID 7545943); TG(22:0/24:1(15Z)/22:6(4Z,7Z,10Z,13Z,16Z,19Z)) (PMID 7545943); TG(22:0/24:1(15Z)/O-18:0) (PMID 7545943); TG(22:0/18:2(9Z,12Z)/22:0) (PMID 7545943); TG(22:0/18:2(9Z,12Z)/24:0) (PMID 7545943); TG(22:0/18:2(9Z,12Z)/14:1(9Z)) (PMID 7545943); TG(22:0/18:2(9Z,12Z)/16:1(9Z)) (PMID 7545943); TG(22:0/18:2(9Z,12Z)/18:1(11Z)) (PMID 7545943); TG(22:0/18:2(9Z,12Z)/18:1(9Z)) (PMID 7545943); TG(22:0/18:2(9Z,12Z)/20:1(11Z)) (PMID 7545943); TG(22:0/18:2(9Z,12Z)/20:3(5Z,8Z,11Z)) (PMID 7545943); TG(22:0/18:2(9Z,12Z)/22:1(13Z)) (PMID 7545943); TG(22:0/18:2(9Z,12Z)/24:1(15Z)) (PMID 7545943); TG(22:0/18:2(9Z,12Z)/18:2(9Z,12Z)) (PMID 7545943); TG(22:0/18:2(9Z,12Z)/18:3(6Z,9Z,12Z)) (PMID 7545943); TG(22:0/18:2(9Z,12Z)/20:2n6) (PMID 7545943); TG(22:0/18:2(9Z,12Z)/20:3n6) (PMID 7545943); TG(22:0/18:2(9Z,12Z)/20:4(5Z,8Z,11Z,14Z)) (PMID 7545943); TG(22:0/18:2(9Z,12Z)/22:2(13Z,16Z)) (PMID 7545943); TG(22:0/18:2(9Z,12Z)/22:4(7Z,10Z,13Z,16Z)) (PMID 7545943); TG(22:0/18:2(9Z,12Z)/22:5(4Z,7Z,10Z,13Z,16Z)) (PMID 7545943); TG(22:0/18:2(9Z,12Z)/18:3(9Z,12Z,15Z)) (PMID 7545943); TG(22:0/18:2(9Z,12Z)/18:4(6Z,9Z,12Z,15Z)) (PMID 7545943); TG(22:0/18:2(9Z,12Z)/20:4(8Z,11Z,14Z,17Z)) (PMID 7545943); TG(22:0/18:2(9Z,12Z)/20:5(5Z,8Z,11Z,14Z,17Z)) (PMID 7545943); TG(22:0/18:2(9Z,12Z)/22:5(7Z,10Z,13Z,16Z,19Z)) (PMID 7545943); TG(22:0/18:2(9Z,12Z)/22:6(4Z,7Z,10Z,13Z,16Z,19Z)) (PMID 7545943); TG(22:0/18:2(9Z,12Z)/O-18:0) (PMID 7545943); TG(22:0/18:3(6Z,9Z,12Z)/22:0) (PMID 7545943); TG(22:0/18:3(6Z,9Z,12Z)/24:0) (PMID 7545943); TG(22:0/18:3(6Z,9Z,12Z)/14:1(9Z)) (PMID 7545943); TG(22:0/18:3(6Z,9Z,12Z)/16:1(9Z)) (PMID 7545943); TG(22:0/18:3(6Z,9Z,12Z)/18:1(11Z)) (PMID 7545943); TG(22:0/18:3(6Z,9Z,12Z)/18:1(9Z)) (PMID 7545943); TG(22:0/18:3(6Z,9Z,12Z)/20:1(11Z)) (PMID 7545943); TG(22:0/18:3(6Z,9Z,12Z)/20:3(5Z,8Z,11Z)) (PMID 7545943); TG(22:0/18:3(6Z,9Z,12Z)/22:1(13Z)) (PMID 7545943); TG(22:0/18:3(6Z,9Z,12Z)/24:1(15Z)) (PMID 7545943); TG(22:0/18:3(6Z,9Z,12Z)/18:2(9Z,12Z)) (PMID 7545943); TG(22:0/18:3(6Z,9Z,12Z)/18:3(6Z,9Z,12Z)) (PMID 7545943); TG(22:0/18:3(6Z,9Z,12Z)/20:2n6) (PMID 7545943); TG(22:0/18:3(6Z,9Z,12Z)/20:3n6) (PMID 7545943); TG(22:0/18:3(6Z,9Z,12Z)/20:4(5Z,8Z,11Z,14Z)) (PMID 7545943); TG(22:0/18:3(6Z,9Z,12Z)/22:2(13Z,16Z)) (PMID 7545943); TG(22:0/18:3(6Z,9Z,12Z)/22:4(7Z,10Z,13Z,16Z)) (PMID 7545943); TG(22:0/18:3(6Z,9Z,12Z)/22:5(4Z,7Z,10Z,13Z,16Z)) (PMID 7545943); TG(22:0/18:3(6Z,9Z,12Z)/18:3(9Z,12Z,15Z)) (PMID 7545943); TG(22:0/18:3(6Z,9Z,12Z)/18:4(6Z,9Z,12Z,15Z)) (PMID 7545943); TG(22:0/18:3(6Z,9Z,12Z)/20:4(8Z,11Z,14Z,17Z)) (PMID 7545943); TG(22:0/18:3(6Z,9Z,12Z)/20:5(5Z,8Z,11Z,14Z,17Z)) (PMID 7545943); TG(22:0/18:3(6Z,9Z,12Z)/22:5(7Z,10Z,13Z,16Z,19Z)) (PMID 7545943); TG(22:0/18:3(6Z,9Z,12Z)/22:6(4Z,7Z,10Z,13Z,16Z,19Z)) (PMID 7545943); TG(22:0/18:3(6Z,9Z,12Z)/O-18:0) (PMID 7545943); TG(22:0/20:2n6/22:0) (PMID 7545943); TG(22:0/20:2n6/24:0) (PMID 7545943); TG(22:0/20:2n6/14:1(9Z)) (PMID 7545943); TG(22:0/20:2n6/16:1(9Z)) (PMID 7545943); TG(22:0/20:2n6/18:1(11Z)) (PMID 7545943); TG(22:0/20:2n6/18:1(9Z)) (PMID 7545943); TG(22:0/20:2n6/20:1(11Z)) (PMID 7545943); TG(22:0/20:2n6/20:3(5Z,8Z,11Z)) (PMID 7545943); TG(22:0/20:2n6/22:1(13Z)) (PMID 7545943); TG(22:0/20:2n6/24:1(15Z)) (PMID 7545943); TG(22:0/20:2n6/18:2(9Z,12Z)) (PMID 7545943); TG(22:0/20:2n6/18:3(6Z,9Z,12Z)) (PMID 7545943); TG(22:0/20:2n6/20:2n6) (PMID 7545943); TG(22:0/20:2n6/20:3n6) (PMID 7545943); TG(22:0/20:2n6/20:4(5Z,8Z,11Z,14Z)) (PMID 7545943); TG(22:0/20:2n6/22:2(13Z,16Z)) (PMID 7545943); TG(22:0/20:2n6/22:4(7Z,10Z,13Z,16Z)) (PMID 7545943); TG(22:0/20:2n6/22:5(4Z,7Z,10Z,13Z,16Z)) (PMID 7545943); TG(22:0/20:2n6/18:3(9Z,12Z,15Z)) (PMID 7545943); TG(22:0/20:2n6/18:4(6Z,9Z,12Z,15Z)) (PMID 7545943); TG(22:0/20:2n6/20:4(8Z,11Z,14Z,17Z)) (PMID 7545943); TG(22:0/20:2n6/20:5(5Z,8Z,11Z,14Z,17Z)) (PMID 7545943); TG(22:0/20:2n6/22:5(7Z,10Z,13Z,16Z,19Z)) (PMID 7545943); TG(22:0/20:2n6/22:6(4Z,7Z,10Z,13Z,16Z,19Z)) (PMID 7545943); TG(22:0/20:2n6/O-18:0) (PMID 7545943); TG(22:0/20:3n6/22:0) (PMID 7545943); TG(22:0/20:3n6/24:0) (PMID 7545943); TG(22:0/20:3n6/14:1(9Z)) (PMID 7545943); TG(22:0/20:3n6/16:1(9Z)) (PMID 7545943); TG(22:0/20:3n6/18:1(11Z)) (PMID 7545943); TG(22:0/20:3n6/18:1(9Z)) (PMID 7545943); TG(22:0/20:3n6/20:1(11Z)) (PMID 7545943); TG(22:0/20:3n6/20:3(5Z,8Z,11Z)) (PMID 7545943); TG(22:0/20:3n6/22:1(13Z)) (PMID 7545943); TG(22:0/20:3n6/24:1(15Z)) (PMID 7545943); TG(22:0/20:3n6/18:2(9Z,12Z)) (PMID 7545943); TG(22:0/20:3n6/18:3(6Z,9Z,12Z)) (PMID 7545943); TG(22:0/20:3n6/20:2n6) (PMID 7545943); TG(22:0/20:3n6/20:3n6) (PMID 7545943); TG(22:0/20:3n6/20:4(5Z,8Z,11Z,14Z)) (PMID 7545943); TG(22:0/20:3n6/22:2(13Z,16Z)) (PMID 7545943); TG(22:0/20:3n6/22:4(7Z,10Z,13Z,16Z)) (PMID 7545943); TG(22:0/20:3n6/22:5(4Z,7Z,10Z,13Z,16Z)) (PMID 7545943); TG(22:0/20:3n6/18:3(9Z,12Z,15Z)) (PMID 7545943); TG(22:0/20:3n6/18:4(6Z,9Z,12Z,15Z)) (PMID 7545943); TG(22:0/20:3n6/20:4(8Z,11Z,14Z,17Z)) (PMID 7545943); TG(22:0/20:3n6/20:5(5Z,8Z,11Z,14Z,17Z)) (PMID 7545943); TG(22:0/20:3n6/22:5(7Z,10Z,13Z,16Z,19Z)) (PMID 7545943); TG(22:0/20:3n6/22:6(4Z,7Z,10Z,13Z,16Z,19Z)) (PMID 7545943); TG(22:0/20:3n6/O-18:0) (PMID 7545943); TG(22:0/20:4(5Z,8Z,11Z,14Z)/22:0) (PMID 7545943); TG(22:0/20:4(5Z,8Z,11Z,14Z)/24:0) (PMID 7545943); TG(22:0/20:4(5Z,8Z,11Z,14Z)/14:1(9Z)) (PMID 7545943); TG(22:0/20:4(5Z,8Z,11Z,14Z)/16:1(9Z)) (PMID 7545943); TG(22:0/20:4(5Z,8Z,11Z,14Z)/18:1(11Z)) (PMID 7545943); TG(22:0/20:4(5Z,8Z,11Z,14Z)/18:1(9Z)) (PMID 7545943); TG(22:0/20:4(5Z,8Z,11Z,14Z)/20:1(11Z)) (PMID 7545943); TG(22:0/20:4(5Z,8Z,11Z,14Z)/20:3(5Z,8Z,11Z)) (PMID 7545943); TG(22:0/20:4(5Z,8Z,11Z,14Z)/22:1(13Z)) (PMID 7545943); TG(22:0/20:4(5Z,8Z,11Z,14Z)/24:1(15Z)) (PMID 7545943); TG(22:0/20:4(5Z,8Z,11Z,14Z)/18:2(9Z,12Z)) (PMID 7545943); TG(22:0/20:4(5Z,8Z,11Z,14Z)/18:3(6Z,9Z,12Z)) (PMID 7545943); TG(22:0/20:4(5Z,8Z,11Z,14Z)/20:2n6) (PMID 7545943); TG(22:0/20:4(5Z,8Z,11Z,14Z)/20:3n6) (PMID 7545943); TG(22:0/20:4(5Z,8Z,11Z,14Z)/20:4(5Z,8Z,11Z,14Z)) (PMID 7545943); TG(22:0/20:4(5Z,8Z,11Z,14Z)/22:2(13Z,16Z)) (PMID 7545943); TG(22:0/20:4(5Z,8Z,11Z,14Z)/22:4(7Z,10Z,13Z,16Z)) (PMID 7545943); TG(22:0/20:4(5Z,8Z,11Z,14Z)/22:5(4Z,7Z,10Z,13Z,16Z)) (PMID 7545943); TG(22:0/20:4(5Z,8Z,11Z,14Z)/18:3(9Z,12Z,15Z)) (PMID 7545943); TG(22:0/20:4(5Z,8Z,11Z,14Z)/18:4(6Z,9Z,12Z,15Z)) (PMID 7545943); TG(22:0/20:4(5Z,8Z,11Z,14Z)/20:4(8Z,11Z,14Z,17Z)) (PMID 7545943); TG(22:0/20:4(5Z,8Z,11Z,14Z)/20:5(5Z,8Z,11Z,14Z,17Z)) (PMID 7545943); TG(22:0/20:4(5Z,8Z,11Z,14Z)/22:5(7Z,10Z,13Z,16Z,19Z)) (PMID 7545943); TG(22:0/20:4(5Z,8Z,11Z,14Z)/22:6(4Z,7Z,10Z,13Z,16Z,19Z)) (PMID 7545943); TG(22:0/20:4(5Z,8Z,11Z,14Z)/O-18:0) (PMID 7545943); TG(22:0/22:2(13Z,16Z)/22:0) (PMID 7545943); TG(22:0/22:2(13Z,16Z)/24:0) (PMID 7545943); TG(22:0/22:2(13Z,16Z)/14:1(9Z)) (PMID 7545943); TG(22:0/22:2(13Z,16Z)/16:1(9Z)) (PMID 7545943); TG(22:0/22:2(13Z,16Z)/18:1(11Z)) (PMID 7545943); TG(22:0/22:2(13Z,16Z)/18:1(9Z)) (PMID 7545943); TG(22:0/22:2(13Z,16Z)/20:1(11Z)) (PMID 7545943); TG(22:0/22:2(13Z,16Z)/20:3(5Z,8Z,11Z)) (PMID 7545943); TG(22:0/22:2(13Z,16Z)/22:1(13Z)) (PMID 7545943); TG(22:0/22:2(13Z,16Z)/24:1(15Z)) (PMID 7545943); TG(22:0/22:2(13Z,16Z)/18:2(9Z,12Z)) (PMID 7545943); TG(22:0/22:2(13Z,16Z)/18:3(6Z,9Z,12Z)) (PMID 7545943); TG(22:0/22:2(13Z,16Z)/20:2n6) (PMID 7545943); TG(22:0/22:2(13Z,16Z)/20:3n6) (PMID 7545943); TG(22:0/22:2(13Z,16Z)/20:4(5Z,8Z,11Z,14Z)) (PMID 7545943); TG(22:0/22:2(13Z,16Z)/22:2(13Z,16Z)) (PMID 7545943); TG(22:0/22:2(13Z,16Z)/22:4(7Z,10Z,13Z,16Z)) (PMID 7545943); TG(22:0/22:2(13Z,16Z)/22:5(4Z,7Z,10Z,13Z,16Z)) (PMID 7545943); TG(22:0/22:2(13Z,16Z)/18:3(9Z,12Z,15Z)) (PMID 7545943); TG(22:0/22:2(13Z,16Z)/18:4(6Z,9Z,12Z,15Z)) (PMID 7545943); TG(22:0/22:2(13Z,16Z)/20:4(8Z,11Z,14Z,17Z)) (PMID 7545943); TG(22:0/22:2(13Z,16Z)/20:5(5Z,8Z,11Z,14Z,17Z)) (PMID 7545943); TG(22:0/22:2(13Z,16Z)/22:5(7Z,10Z,13Z,16Z,19Z)) (PMID 7545943); TG(22:0/22:2(13Z,16Z)/22:6(4Z,7Z,10Z,13Z,16Z,19Z)) (PMID 7545943); TG(22:0/22:2(13Z,16Z)/O-18:0) (PMID 7545943); TG(22:0/22:4(7Z,10Z,13Z,16Z)/22:0) (PMID 7545943); TG(22:0/22:4(7Z,10Z,13Z,16Z)/24:0) (PMID 7545943); TG(22:0/22:4(7Z,10Z,13Z,16Z)/14:1(9Z)) (PMID 7545943); TG(22:0/22:4(7Z,10Z,13Z,16Z)/16:1(9Z)) (PMID 7545943); TG(22:0/22:4(7Z,10Z,13Z,16Z)/18:1(11Z)) (PMID 7545943); TG(22:0/22:4(7Z,10Z,13Z,16Z)/18:1(9Z)) (PMID 7545943); TG(22:0/22:4(7Z,10Z,13Z,16Z)/20:1(11Z)) (PMID 7545943); TG(22:0/22:4(7Z,10Z,13Z,16Z)/20:3(5Z,8Z,11Z)) (PMID 7545943); TG(22:0/22:4(7Z,10Z,13Z,16Z)/22:1(13Z)) (PMID 7545943); TG(22:0/22:4(7Z,10Z,13Z,16Z)/24:1(15Z)) (PMID 7545943); TG(22:0/22:4(7Z,10Z,13Z,16Z)/18:2(9Z,12Z)) (PMID 7545943); TG(22:0/22:4(7Z,10Z,13Z,16Z)/18:3(6Z,9Z,12Z)) (PMID 7545943); TG(22:0/22:4(7Z,10Z,13Z,16Z)/20:2n6) (PMID 7545943); TG(22:0/22:4(7Z,10Z,13Z,16Z)/20:3n6) (PMID 7545943); TG(22:0/22:4(7Z,10Z,13Z,16Z)/20:4(5Z,8Z,11Z,14Z)) (PMID 7545943); TG(22:0/22:4(7Z,10Z,13Z,16Z)/22:2(13Z,16Z)) (PMID 7545943); TG(22:0/22:4(7Z,10Z,13Z,16Z)/22:4(7Z,10Z,13Z,16Z)) (PMID 7545943); TG(22:0/22:4(7Z,10Z,13Z,16Z)/22:5(4Z,7Z,10Z,13Z,16Z)) (PMID 7545943); TG(22:0/22:4(7Z,10Z,13Z,16Z)/18:3(9Z,12Z,15Z)) (PMID 7545943); TG(22:0/22:4(7Z,10Z,13Z,16Z)/18:4(6Z,9Z,12Z,15Z)) (PMID 7545943); TG(22:0/22:4(7Z,10Z,13Z,16Z)/20:4(8Z,11Z,14Z,17Z)) (PMID 7545943); TG(22:0/22:4(7Z,10Z,13Z,16Z)/20:5(5Z,8Z,11Z,14Z,17Z)) (PMID 7545943); TG(22:0/22:4(7Z,10Z,13Z,16Z)/22:5(7Z,10Z,13Z,16Z,19Z)) (PMID 7545943); TG(22:0/22:4(7Z,10Z,13Z,16Z)/22:6(4Z,7Z,10Z,13Z,16Z,19Z)) (PMID 7545943); TG(22:0/22:4(7Z,10Z,13Z,16Z)/O-18:0) (PMID 7545943); TG(22:0/22:5(4Z,7Z,10Z,13Z,16Z)/22:0) (PMID 7545943); TG(22:0/22:5(4Z,7Z,10Z,13Z,16Z)/24:0) (PMID 7545943); TG(22:0/22:5(4Z,7Z,10Z,13Z,16Z)/14:1(9Z)) (PMID 7545943); TG(22:0/22:5(4Z,7Z,10Z,13Z,16Z)/16:1(9Z)) (PMID 7545943); TG(22:0/22:5(4Z,7Z,10Z,13Z,16Z)/18:1(11Z)) (PMID 7545943); TG(22:0/22:5(4Z,7Z,10Z,13Z,16Z)/18:1(9Z)) (PMID 7545943); TG(22:0/22:5(4Z,7Z,10Z,13Z,16Z)/20:1(11Z)) (PMID 7545943); TG(22:0/22:5(4Z,7Z,10Z,13Z,16Z)/20:3(5Z,8Z,11Z)) (PMID 7545943); TG(22:0/22:5(4Z,7Z,10Z,13Z,16Z)/22:1(13Z)) (PMID 7545943); TG(22:0/22:5(4Z,7Z,10Z,13Z,16Z)/24:1(15Z)) (PMID 7545943); TG(22:0/22:5(4Z,7Z,10Z,13Z,16Z)/18:2(9Z,12Z)) (PMID 7545943); TG(22:0/22:5(4Z,7Z,10Z,13Z,16Z)/18:3(6Z,9Z,12Z)) (PMID 7545943); TG(22:0/22:5(4Z,7Z,10Z,13Z,16Z)/20:2n6) (PMID 7545943); TG(22:0/22:5(4Z,7Z,10Z,13Z,16Z)/20:3n6) (PMID 7545943); TG(22:0/22:5(4Z,7Z,10Z,13Z,16Z)/20:4(5Z,8Z,11Z,14Z)) (PMID 7545943); TG(22:0/22:5(4Z,7Z,10Z,13Z,16Z)/22:2(13Z,16Z)) (PMID 7545943); TG(22:0/22:5(4Z,7Z,10Z,13Z,16Z)/22:4(7Z,10Z,13Z,16Z)) (PMID 7545943); TG(22:0/22:5(4Z,7Z,10Z,13Z,16Z)/22:5(4Z,7Z,10Z,13Z,16Z)) (PMID 7545943); TG(22:0/22:5(4Z,7Z,10Z,13Z,16Z)/18:3(9Z,12Z,15Z)) (PMID 7545943); TG(22:0/22:5(4Z,7Z,10Z,13Z,16Z)/18:4(6Z,9Z,12Z,15Z)) (PMID 7545943); TG(22:0/22:5(4Z,7Z,10Z,13Z,16Z)/20:4(8Z,11Z,14Z,17Z)) (PMID 7545943); TG(22:0/22:5(4Z,7Z,10Z,13Z,16Z)/20:5(5Z,8Z,11Z,14Z,17Z)) (PMID 7545943); TG(22:0/22:5(4Z,7Z,10Z,13Z,16Z)/22:5(7Z,10Z,13Z,16Z,19Z)) (PMID 7545943); TG(22:0/22:5(4Z,7Z,10Z,13Z,16Z)/22:6(4Z,7Z,10Z,13Z,16Z,19Z)) (PMID 7545943); TG(22:0/22:5(4Z,7Z,10Z,13Z,16Z)/O-18:0) (PMID 7545943); TG(22:0/18:3(9Z,12Z,15Z)/22:0) (PMID 7545943); TG(22:0/18:3(9Z,12Z,15Z)/24:0) (PMID 7545943); TG(22:0/18:3(9Z,12Z,15Z)/14:1(9Z)) (PMID 7545943); TG(22:0/18:3(9Z,12Z,15Z)/16:1(9Z)) (PMID 7545943); TG(22:0/18:3(9Z,12Z,15Z)/18:1(11Z)) (PMID 7545943); TG(22:0/18:3(9Z,12Z,15Z)/18:1(9Z)) (PMID 7545943); TG(22:0/18:3(9Z,12Z,15Z)/20:1(11Z)) (PMID 7545943); TG(22:0/18:3(9Z,12Z,15Z)/20:3(5Z,8Z,11Z)) (PMID 7545943); TG(22:0/18:3(9Z,12Z,15Z)/22:1(13Z)) (PMID 7545943); TG(22:0/18:3(9Z,12Z,15Z)/24:1(15Z)) (PMID 7545943); TG(22:0/18:3(9Z,12Z,15Z)/18:2(9Z,12Z)) (PMID 7545943); TG(22:0/18:3(9Z,12Z,15Z)/18:3(6Z,9Z,12Z)) (PMID 7545943); TG(22:0/18:3(9Z,12Z,15Z)/20:2n6) (PMID 7545943); TG(22:0/18:3(9Z,12Z,15Z)/20:3n6) (PMID 7545943); TG(22:0/18:3(9Z,12Z,15Z)/20:4(5Z,8Z,11Z,14Z)) (PMID 7545943); TG(22:0/18:3(9Z,12Z,15Z)/22:2(13Z,16Z)) (PMID 7545943); TG(22:0/18:3(9Z,12Z,15Z)/22:4(7Z,10Z,13Z,16Z)) (PMID 7545943); TG(22:0/18:3(9Z,12Z,15Z)/22:5(4Z,7Z,10Z,13Z,16Z)) (PMID 7545943); TG(22:0/18:3(9Z,12Z,15Z)/18:3(9Z,12Z,15Z)) (PMID 7545943); TG(22:0/18:3(9Z,12Z,15Z)/18:4(6Z,9Z,12Z,15Z)) (PMID 7545943); TG(22:0/18:3(9Z,12Z,15Z)/20:4(8Z,11Z,14Z,17Z)) (PMID 7545943); TG(22:0/18:3(9Z,12Z,15Z)/20:5(5Z,8Z,11Z,14Z,17Z)) (PMID 7545943); TG(22:0/18:3(9Z,12Z,15Z)/22:5(7Z,10Z,13Z,16Z,19Z)) (PMID 7545943); TG(22:0/18:3(9Z,12Z,15Z)/22:6(4Z,7Z,10Z,13Z,16Z,19Z)) (PMID 7545943); TG(22:0/18:3(9Z,12Z,15Z)/O-18:0) (PMID 7545943); TG(22:0/18:4(6Z,9Z,12Z,15Z)/22:0) (PMID 7545943); TG(22:0/18:4(6Z,9Z,12Z,15Z)/24:0) (PMID 7545943); TG(22:0/18:4(6Z,9Z,12Z,15Z)/14:1(9Z)) (PMID 7545943); TG(22:0/18:4(6Z,9Z,12Z,15Z)/16:1(9Z)) (PMID 7545943); TG(22:0/18:4(6Z,9Z,12Z,15Z)/18:1(11Z)) (PMID 7545943); TG(22:0/18:4(6Z,9Z,12Z,15Z)/18:1(9Z)) (PMID 7545943); TG(22:0/18:4(6Z,9Z,12Z,15Z)/20:1(11Z)) (PMID 7545943); TG(22:0/18:4(6Z,9Z,12Z,15Z)/20:3(5Z,8Z,11Z)) (PMID 7545943); TG(22:0/18:4(6Z,9Z,12Z,15Z)/22:1(13Z)) (PMID 7545943); TG(22:0/18:4(6Z,9Z,12Z,15Z)/24:1(15Z)) (PMID 7545943); TG(22:0/18:4(6Z,9Z,12Z,15Z)/18:2(9Z,12Z)) (PMID 7545943); TG(22:0/18:4(6Z,9Z,12Z,15Z)/18:3(6Z,9Z,12Z)) (PMID 7545943); TG(22:0/18:4(6Z,9Z,12Z,15Z)/20:2n6) (PMID 7545943); TG(22:0/18:4(6Z,9Z,12Z,15Z)/20:3n6) (PMID 7545943); TG(22:0/18:4(6Z,9Z,12Z,15Z)/20:4(5Z,8Z,11Z,14Z)) (PMID 7545943); TG(22:0/18:4(6Z,9Z,12Z,15Z)/22:2(13Z,16Z)) (PMID 7545943); TG(22:0/18:4(6Z,9Z,12Z,15Z)/22:4(7Z,10Z,13Z,16Z)) (PMID 7545943); TG(22:0/18:4(6Z,9Z,12Z,15Z)/22:5(4Z,7Z,10Z,13Z,16Z)) (PMID 7545943); TG(22:0/18:4(6Z,9Z,12Z,15Z)/18:3(9Z,12Z,15Z)) (PMID 7545943); TG(22:0/18:4(6Z,9Z,12Z,15Z)/18:4(6Z,9Z,12Z,15Z)) (PMID 7545943); TG(22:0/18:4(6Z,9Z,12Z,15Z)/20:4(8Z,11Z,14Z,17Z)) (PMID 7545943); TG(22:0/18:4(6Z,9Z,12Z,15Z)/20:5(5Z,8Z,11Z,14Z,17Z)) (PMID 7545943); TG(22:0/18:4(6Z,9Z,12Z,15Z)/22:5(7Z,10Z,13Z,16Z,19Z)) (PMID 7545943); TG(22:0/18:4(6Z,9Z,12Z,15Z)/22:6(4Z,7Z,10Z,13Z,16Z,19Z)) (PMID 7545943); TG(22:0/18:4(6Z,9Z,12Z,15Z)/O-18:0) (PMID 7545943); TG(22:0/20:4(8Z,11Z,14Z,17Z)/22:0) (PMID 7545943); TG(22:0/20:4(8Z,11Z,14Z,17Z)/24:0) (PMID 7545943); TG(22:0/20:4(8Z,11Z,14Z,17Z)/14:1(9Z)) (PMID 7545943); TG(22:0/20:4(8Z,11Z,14Z,17Z)/16:1(9Z)) (PMID 7545943); TG(22:0/20:4(8Z,11Z,14Z,17Z)/18:1(11Z)) (PMID 7545943); TG(22:0/20:4(8Z,11Z,14Z,17Z)/18:1(9Z)) (PMID 7545943); TG(22:0/20:4(8Z,11Z,14Z,17Z)/20:1(11Z)) (PMID 7545943); TG(22:0/20:4(8Z,11Z,14Z,17Z)/20:3(5Z,8Z,11Z)) (PMID 7545943); TG(22:0/20:4(8Z,11Z,14Z,17Z)/22:1(13Z)) (PMID 7545943); TG(22:0/20:4(8Z,11Z,14Z,17Z)/24:1(15Z)) (PMID 7545943); TG(22:0/20:4(8Z,11Z,14Z,17Z)/18:2(9Z,12Z)) (PMID 7545943); TG(22:0/20:4(8Z,11Z,14Z,17Z)/18:3(6Z,9Z,12Z)) (PMID 7545943); TG(22:0/20:4(8Z,11Z,14Z,17Z)/20:2n6) (PMID 7545943); TG(22:0/20:4(8Z,11Z,14Z,17Z)/20:3n6) (PMID 7545943); TG(22:0/20:4(8Z,11Z,14Z,17Z)/20:4(5Z,8Z,11Z,14Z)) (PMID 7545943); TG(22:0/20:4(8Z,11Z,14Z,17Z)/22:2(13Z,16Z)) (PMID 7545943); TG(22:0/20:4(8Z,11Z,14Z,17Z)/22:4(7Z,10Z,13Z,16Z)) (PMID 7545943); TG(22:0/20:4(8Z,11Z,14Z,17Z)/22:5(4Z,7Z,10Z,13Z,16Z)) (PMID 7545943); TG(22:0/20:4(8Z,11Z,14Z,17Z)/18:3(9Z,12Z,15Z)) (PMID 7545943); TG(22:0/20:4(8Z,11Z,14Z,17Z)/18:4(6Z,9Z,12Z,15Z)) (PMID 7545943); TG(22:0/20:4(8Z,11Z,14Z,17Z)/20:4(8Z,11Z,14Z,17Z)) (PMID 7545943); TG(22:0/20:4(8Z,11Z,14Z,17Z)/20:5(5Z,8Z,11Z,14Z,17Z)) (PMID 7545943)